pfal_GII (Chenmengpin/computational-biology): Fructose and Mannose Metabolism
Organism: Plasmodium falciparum 3D7
5 reactions and 5 genes.

1. mannose-1-phosphate guanylyltransferase, EC 2.7.7.13
   GTP + H+ + D-Mannose1-phosphate => GDP-D-mannose + Diphosphate  (cytosol)
   Genes: PF3D7_1420900

2. GDP-D-mannose dehydratase, EC 4.2.1.47
   GDP-D-mannose => GDP-4-dehydro-6-deoxy-D-mannose + H2O  (cytosol)
   Genes: GMD [PF3D7_0813800]

3. GDP-L-fucose synthase, EC 1.1.1.271
   GDP-4-dehydro-6-deoxy-D-mannose + H+ + Nicotinamideadeninedinucleotidephosphate-reduced => GDP-L-fucose + Nicotinamideadeninedinucleotidephosphate  (cytosol)
   Genes: FS [PF3D7_1014000]

4. phosphomannomutase, EC 5.4.2.8
   D-Mannose1-phosphate <=> D-Mannose6-phosphate  (cytosol)
   Genes: HAD5 [PF3D7_1017400]

5. mannose-6-phosphate isomerase, EC 5.3.1.8
   D-Mannose6-phosphate <=> D-Fructose6-phosphate  (cytosol)
   Genes: PF3D7_0801800

Genes: FS, GMD, PF3D7_1420900, PF3D7_0801800, HAD5